One subsystem of Path2Models BMID000000140695, a genome-scale metabolic model of Erysipelothrix rhusiopathiae (strain Fujisawa): 7 reactions and 10 genes.
The model assigns no subsystems; reactions are grouped by the KEGG pathway of their KEGG reaction, so a group may be only a fragment of its pathway. Arrows are two-way because the pipeline did not curate directions.

- H(+) + CoA + (3S)-3-hydroxy-3-methylglutaryl-CoA(5-) <-> acetoacetyl-CoA(4-) + H2O + acetyl-CoA(4-) in the intracellular. acetyl-CoA:acetoacetyl-CoA C-acetyltransferase (thioester-hydrolysing, carboxymethyl-forming) (EC 2.3.3.10, 4.1.3.5), encoded by ERH_RS08410 [ERH_1640]. KEGG R01978.
- CoA + acetoacetyl-CoA(4-) <-> 2 acetyl-CoA(4-) in the intracellular. Acetyl-CoA:acetyl-CoA C-acetyltransferase (EC 2.3.1.16, 2.3.1.9), encoded by ERH_RS08405 [ERH_1639]. KEGG R00238.
- CoA + pyruvate <-> acetyl-CoA(4-) + formate in the intracellular. Acetyl-CoA:formate C-acetyltransferase (EC 1.97.1.4, 2.3.1.54), encoded by pflB [ERH_0397] or pdhA [ERH_0438] or ERH_RS02285 [ERH_0439] or ERH_RS02290 [ERH_0440] or lpdA [ERH_0441]. KEGG R00212.
- H(+) + CO(2) + reduced ferredoxin + acetyl-CoA(4-) <-> CoA + oxidized ferredoxin + pyruvate in the intracellular. pyruvate:ferredoxin 2-oxidoreductase (CoA-acetylating) (EC 1.2.7.-, 1.2.7.1), encoded by pflB [ERH_0397] or pdhA [ERH_0438] or ERH_RS02285 [ERH_0439] or ERH_RS02290 [ERH_0440] or lpdA [ERH_0441]. KEGG R01196.
- ATP + butyrate <-> butanoyl phosphate(2-) + ADP in the intracellular. ATP:butanoate 1-phosphotransferase (EC 2.7.2.7), encoded by buk [ERH_1404]. KEGG R01688.
- CoA + butanoyl phosphate(2-) <-> butanoyl-CoA + phosphate in the intracellular. butanoyl-CoA:phosphate butanoyltransferase (EC 2.3.1.19), encoded by ERH_RS07200 [ERH_1405]. KEGG R01174.
- H(+) + NADH(2-) + butanoyl-CoA <-> butanal + CoA + NAD(+) in the intracellular. butanal:NAD+ oxidoreductase (CoA-acylating) (EC 1.2.1.10, 1.2.1.57), encoded by adhE [ERH_1346]. KEGG R01172.

Genes: ERH_RS08405, ERH_RS08410, pflB, pdhA, ERH_RS02285, ERH_RS02290, lpdA, ERH_RS07200, adhE, buk

Subsystem: Butanoate metabolism